chondroitin sulfate biosynthesis (late stages) in an organism or community that the file does not name
Subsystem of iHsaEC21_CLEAN_with_HMPV_VBOF (MSBIDynamics/HMPV-Host-VBOF), a genome-scale metabolic model of an organism or community that the file does not name. It holds 4 reactions and 9 genes.
The model file names no subsystems; reactions are grouped by the subsystem or pathway that their identifiers have in BiGG, VMH, KEGG or MetaCyc, so a group may be only a fragment of its pathway.

- a [chondroitin] containing beta-D-glucuronate + 3'-Phosphoadenylyl sulfate <=> a [chondroitin-sulfate] containing 2-O-sulfo-beta-D-glucuronate + Adenosine 3',5'-bisphosphate + H+ in the CCO-CYTOSOL. RXN-11560 (EC 2.8.2.-), encoded by UST [HS03488].
- a [chondroitin-sulfate] containing 4-O-sulfo-N-acetylgalactosamine + 3'-Phosphoadenylyl sulfate <=> a [chondroitin-sulfate] containing 4,6-di-O-sulfo-N-acetyl-D-galactosamine + Adenosine 3',5'-bisphosphate + H+ in the CCO-CYTOSOL. RXN-7954 (EC 2.8.2.33), encoded by CHST15 [HS11694].
- a [chondroitin] containing N-acetyl-galactosamine + 3'-Phosphoadenylyl sulfate <=> a [chondroitin-sulfate] containing 6-O-sulfo-N-acetylgalactosamine + Adenosine 3',5'-bisphosphate + H+ in the CCO-CYTOSOL. CHONDROITIN-6-SULFOTRANSFERASE-RXN (EC 2.8.2.17), encoded by CHST1 [HS10902] or CHST2 [HS10869] or CHST3 [HS04610] or CHST7 [HS07394].
- a [chondroitin] containing N-acetyl-galactosamine + 3'-Phosphoadenylyl sulfate <=> a [chondroitin-sulfate] containing 4-O-sulfo-N-acetylgalactosamine + Adenosine 3',5'-bisphosphate + H+ in the CCO-CYTOSOL. CHONDROITIN-4-SULFOTRANSFERASE-RXN (EC 2.8.2.5), encoded by CHST11 [HS10284] or CHST12 [HS06130] or CHST13 [HS11524].

Genes: CHST15, UST, CHST1, CHST2, CHST3, CHST7, CHST11, CHST12, CHST13